Vitamin B6 metabolism in Corynebacterium resistens DSM 45100
Subsystem of KBase model GCF_000177535.2, a genome-scale metabolic model of Corynebacterium resistens DSM 45100. It holds 4 reactions and 5 genes.
The model file names no subsystems; reactions are grouped by the subsystem or pathway that their identifiers have in BiGG, VMH, KEGG or MetaCyc, so a group may be only a fragment of its pathway.

1. D-erythrose 4-phosphate:NAD+ oxidoreductase, EC 1.2.1.72
   H2O + NAD + D-Erythrose4-phosphate → NADH + 2 H+ + 4-Phosphoerythronate  (cytosol)
   Genes: CRES_RS05565
   KEGG R01825

2. O-Phospho-4-hydroxy-L-threonine phospho-lyase (adding water), EC 4.2.3.1
   H2O + 4-(Phosphonooxy)-threonine → Phosphate + 4-Hydroxy-L-threonine  (cytosol)
   Genes: CRES_RS03775
   KEGG R05086

3. Pyridoxal 5-phosphate synthase
   L-Glutamine + Glyceraldehyde3-phosphate + D-Ribulose5-phosphate → 3 H2O + Phosphate + Pyridoxal phosphate + L-Glutamate + H+  (cytosol)
   Genes: CRES_RS05850 or CRES_RS05860

4. O-Phospho-4-hydroxy-L-threonine:2-oxoglutarate aminotransferase, EC 2.6.1.52
   2-Oxoglutarate + 4-(Phosphonooxy)-threonine ⇌ L-Glutamate + 2-Oxo-3-hydroxy-4-phosphobutanoate  (cytosol)
   Genes: CRES_RS01745
   KEGG R05085